One subsystem of AGORA2 Ureaplasma urealyticum serovar 11 str ATCC 33695, a genome-scale metabolic model of Ureaplasma urealyticum serovar 11 str ATCC 33695, version 2.01: 3 reactions and 2 genes.

1. Retinol Isomerase (11-Cis), EC 5.2.1.7
   All-trans-Retinol <=> 11-cis-retinol  (cytosol)
   Genes: WP_004025846.1
   MetaNetX MNXR104002

2. Long-Chain-Alcohol O-Fatty-Acyltransferase, EC 2.3.1.75, 2.3.1.76, 2.3.1.135
   Palmitoyl-CoA (n-C16:0CoA) + 11-cis-retinol <=> 11-Cis-Retinyl-Palmitate + Coenzyme A  (cytosol)
   Genes: UUR11_RS01835
   KEGG R08381

3. Acyl-CoA:retinol O-acyltransferase
   Acyl coenzyme A + All-trans-Retinol <=> Retinyl Ester + Coenzyme A + proton  (cytosol)
   Genes: UUR11_RS01835

Subsystem: Vitamin A metabolism